Parabacteroides distasonis ATCC 8503 (maitevs/proyecto_redes): Cofactor biosynthesis: Thiamine (B1)
Organism: Parabacteroides distasonis ATCC 8503
3 reactions and 3 genes.
The model file names no subsystems; reactions are grouped by the subsystem or pathway that their identifiers have in BiGG, VMH, KEGG or MetaCyc, so a group may be only a fragment of its pathway.

1. 4-amino-2-methyl-5-phosphomethylpyrimidine synthetase
   5-amino-1-(5-phospho-D-ribosyl)imidazole + S-Adenosyl-L-methionine -> 4-Amino-2-methyl-5-phosphomethylpyrimidine + Carbon monoxide + 5-Deoxyadenosine + Formate + 2 H+ + L-methionine  (cytosol)
   Genes: 435591_13_1048_16_peg

2. Thiazole tautomerase (TenI)
   2-[(2R,5Z)-2-Carboxy-4-methylthiazol-5(2H)-ylidene]ethyl phosphate <-> 4-Methyl-5-[2-(phosphonooxy)ethyl]-1,3-thiazole-2-carboxylate  (cytosol)
   Genes: 435591_13_1050_3_peg

3. Thiamine-phosphate diphosphorylase
   2-Methyl-4-amino-5-hydroxymethylpyrimidine diphosphate + 4-Methyl-5-[2-(phosphonooxy)ethyl]-1,3-thiazole-2-carboxylate + 2 H+ <-> CO2 + Diphosphate + Thiamin monophosphate  (cytosol)
   Genes: 435591_13_1049_5_peg

Genes: 435591_13_1049_5_peg, 435591_13_1048_16_peg, 435591_13_1050_3_peg